Cardiolipin Biosynthesis CL(i-13:0/i-21:0/a-13:0/i-14:0) (SMP0059863, PW060807)

Organism: Homo sapiens
Category: Disease

Reactions:
1. NADH + Dihydroxyacetone phosphate + Hydrogen Ion => NAD + Glycerol 3-phosphate; enzyme: Glycerol-3-phosphate dehydrogenase [NAD(+)], cytoplasmic (GPD1)
2. Isotridecanoyl-CoA + Glycerol 3-phosphate => Coenzyme A + LPA(i-13:0/0:0); enzyme: Glycerol-3-phosphate acyltransferase 1, mitochondrial (GPAM)
3. LPA(i-13:0/0:0) + Isoheneicosanoyl-CoA => Coenzyme A + PA(i-13:0/i-21:0); enzyme: 1-acyl-sn-glycerol-3-phosphate acyltransferase epsilon (AGPAT5)
4. Cytidine triphosphate + PA(i-13:0/i-21:0) => CDP-DG(i-13:0/i-21:0) + Pyrophosphate; enzyme: Phosphatidate cytidylyltransferase 2 (CDS2); EC 2.7.7.41
5. CDP-DG(i-13:0/i-21:0) + Glycerol 3-phosphate => Cytidine monophosphate + PGP(i-13:0/i-21:0); enzyme: CDP-diacylglycerol--glycerol-3-phosphate 3-phosphatidyltransferase, mitochondrial (PGS1); EC 2.7.8.5
6. PGP(i-13:0/i-21:0) + Water => PG(i-13:0/i-21:0) + Phosphate; enzyme: Phosphatidylglycerophosphatase and protein-tyrosine phosphatase 1 (PTPMT1)
7. PG(i-13:0/i-21:0) + CDP-DG(a-13:0/i-14:0) => Cytidine monophosphate + CL(i-13:0/i-21:0/a-13:0/i-14:0); enzyme: Cardiolipin synthase (CRLS1)

Linked pathways:
Glycolysis via Dihydroxyacetone phosphate

Proteins:
Phosphatidate cytidylyltransferase 2 (CDS2, O95674); Cardiolipin synthase (CRLS1, Q9UJA2); CDP-diacylglycerol--glycerol-3-phosphate 3-phosphatidyltransferase, mitochondrial (PGS1, Q32NB8); Glycerol-3-phosphate acyltransferase 1, mitochondrial (GPAM, Q9HCL2); Glycerol-3-phosphate dehydrogenase [NAD(+)], cytoplasmic (GPD1, P21695); Phosphatidylglycerophosphatase and protein-tyrosine phosphatase 1 (PTPMT1, Q8WUK0); 1-acyl-sn-glycerol-3-phosphate acyltransferase epsilon (AGPAT5, Q9NUQ2)

Metabolites:
CDP-DG(a-13:0/i-14:0); CDP-DG(i-13:0/i-21:0); CL(i-13:0/i-21:0/a-13:0/i-14:0); Coenzyme A; Cytidine monophosphate; Cytidine triphosphate; Dihydroxyacetone phosphate; Glycerol 3-phosphate; Hydrogen Ion; Isoheneicosanoyl-CoA; Isotridecanoyl-CoA; LPA(i-13:0/0:0); NAD; NADH; PA(i-13:0/i-21:0); PG(i-13:0/i-21:0); PGP(i-13:0/i-21:0); Phosphate; Pyrophosphate; Water

Description:
Cardiolipin (CL) is an important component of the inner mitochondrial membrane where it constitutes about 20% of the total lipid composition. It is essential for the optimal function of numerous enzymes that are involved in mitochondrial energy metabolism. (Wikipedia) Cardiolipin biosynthesis occurs mainly in the mitochondria, but there also exists an alternative synthesis route for CDP-diacylglycerol that takes place in the endoplasmic reticulum. This second route may supplement this pathway. All membrane-localized enzymes are coloured dark green in the image. First, dihydroxyacetone phosphate (or glycerone phosphate) from glycolysis is used by the cytosolic enzyme glycerol-3-phosphate dehydrogenase [NAD(+)] to synthesize sn-glycerol 3-phosphate. Second, the mitochondrial outer membrane enzyme glycerol-3-phosphate acyltransferase esterifies an acyl-group to the sn-1 position of sn-glycerol 3-phosphate to form 1-acyl-sn-glycerol 3-phosphate (lysophosphatidic acid or LPA). Third, the enzyme 1-acyl-sn-glycerol-3-phosphate acyltransferase converts LPA into phosphatidic acid (PA or 1,2-diacyl-sn-glycerol 3-phosphate) by esterifying an acyl-group to the sn-2 position of the glycerol backbone. PA is then transferred to the inner mitochondrial membrane to continue cardiolipin synthesis. Fourth, magnesium-dependent phosphatidate cytidylyltransferase catalyzes the conversion of PA into CDP-diacylglycerol. Fifth, CDP-diacylglycerol--glycerol-3-phosphate 3-phosphatidyltransferase synthesizes phosphatidylglycerophosphate (PGP). Sixth, phosphatidylglycerophosphatase and protein-tyrosine phosphatase dephosphorylates PGP to form phosphatidylglycerol (PG). Last, cardiolipin synthase catalyzes the synthesis of cardiolipin by transferring a phosphatidyl group from a second CDP-diacylglycerol to PG. It requires a divalent metal cation cofactor. Newly synthesized cardiolipins undergo remodeling, a process carried out by the enzyme tafazzin. A mutated tafazzin gene disrupts this post-synthetic remodeling and causes Barth syndrome (BTHS), an X-linked human disease (PMID: 16973164). BTHS patients seem to lack acyl specificity and consequently, many potential cardiolipin species can exist (PMID: 16226238).

References:
PMID 16678169, PMID 21173190, PMID 22409430, PMID 18238778, PMID 16460752, PMID 24549054, PMID 7772607, PMID 14702039, PMID 17974005